Heme synthesis in Haemophilus influenzae PittII
Subsystem of AGORA2 Haemophilus influenzae PittII, a genome-scale metabolic model of Haemophilus influenzae PittII, version 2.01. It holds 5 reactions and 1 gene.
Reactions are grouped by the subsystem they have in other AGORA2 strains.

reaction | equation | compartment | EC | gene rule | PMID
Ferrochelatase, Cytosol | Fe2+ + Protoporphyrin → 2 H+ + Protoheme | cytoplasm | - | CGSHIII_RS03705 | -
glutamate-1-semialdehyde aminotransferase | L-Glutamate 1-semialdehyde ⇌ 5-Amino-4-oxopentanoate | cytoplasm | 5.4.3.8 | - | -
Porphobilinogen Synthase | 2 5-Amino-4-oxopentanoate → 2 H2O + H+ + Porphobilinogen | cytoplasm | 4.2.1.24 | - | -
Hydroxymethylbilane Synthase | H2O + 4 Porphobilinogen → Hydroxymethylbilane + 4 Ammonium | cytoplasm | 2.5.1.61, 4.3.1.8 | - | -
Uroporphyrinogen-Iii Synthase | Hydroxymethylbilane → H2O + Uroporphyrinogen III | cytoplasm | 4.2.1.75 | - | -